One subsystem of AGORA2 Lactobacillus gasseri SV 16A US, a genome-scale metabolic model of Lactobacillus gasseri SV 16A US, version 2.01: 8 reactions and 14 genes.
Reactions are grouped by the subsystem they have in other AGORA2 strains.

1. Ferroxidase, EC 1.16.3.1
   4 Fe2+ + 4 H+ + O2 → 4 Fe3+ + 2 H2O  (cytoplasm)
   Genes: HMPREF5175_RS00545 or HMPREF5175_RS02105
   MetaNetX MNXR2250

2. GTP diphosphokinase, EC 2.7.6.5
   ATP + GTP → AMP + Guanosine 3-diphosphate 5-triphosphate + H+  (cytoplasm)
   Genes: HMPREF5175_RS01485 or WP_003646968.1 or WP_003647440.1 or WP_003656472.1 or HMPREF5175_RS04255 or HMPREF5175_RS00690
   MetaNetX MNXR69192

3. 5-Nucleotidase (dTMP), EC 3.1.3.35, 3.1.3.5, 3.1.3.89
   H2O + NMN → phosphate + N-Ribosylnicotinamide  (cytoplasm)
   Genes: HMPREF5175_RS02555
   MetaNetX MNXR15016

4. riboflavin synthase, EC 2.5.1.9
   4-(1-D-Ribitylamino)-5-aminouracil + 3,4-dihydroxy-2-butanone 4-phosphate → 6,7-Dimethyl-8-(1-D-ribityl)lumazine + 2 H2O + phosphate  (cytoplasm)
   Genes: 575604.3.409_8.peg
   MetaNetX MNXR82301

5. Acid Phosphatase (FMN), EC 3.1.3.2
   FMN + H2O → phosphate + Riboflavin  (cytoplasm)
   Genes: WP_003654052.1
   MetaNetX MNXR68280

6. Riboflavin Kinase, EC 2.7.1.26
   ATP + Riboflavin → ADP + FMN + H+  (cytoplasm)
   Genes: 575604.3.255_17_19.peg
   KEGG R00549; MetaNetX MNXR103429

7. FMN Adenylyltransferase, EC 2.7.7.2
   ATP + FMN + H+ → FAD + Diphosphate  (cytoplasm)
   Genes: 575604.3.255_17_19.peg
   Rhea 17240; KEGG R00161; MetaNetX MNXR95501

8. FMN reductase, EC 1.5.1.29
   FMN + H+ + NADH → Reduced FMN + NAD+  (cytoplasm)
   Genes: WP_003646652.1 or WP_003656179.1
   MetaNetX MNXR69003

Subsystem: Vitamin B2 metabolism